A KEGG organism pathway
Organism: Arthrobacter sp. TES (Prokaryotes > Bacteria > Actinomycetota > Arthrobacter)
Derived from the reference map by orthology, which does not show that the pathway is active here.
Only part of this genome's gene assignments is listed here.

[Reaction sequence 1 (genes listed for only part of it)]
(1) Acetyl-CoA + Oxaloacetate <=> Citrate. Citrate + CoA <=> Acetyl-CoA + H2O + Oxaloacetate (R00351, EC 2.3.3.1). Catalysed by citrate synthase: IG195_14080.
(2) Citrate <=> cis-Aconitate. Citrate <=> cis-Aconitate + H2O (R01325, EC 4.2.1.3). Catalysed by aconitate hydratase A / 2-methylisocitrate dehydratase: acnA (IG195_19170).
(3) cis-Aconitate <=> Isocitrate. Isocitrate <=> cis-Aconitate + H2O (R01900, EC 4.2.1.3). Catalysed by aconitate hydratase A / 2-methylisocitrate dehydratase: acnA.
(4) Isocitrate => Glyoxylate. Isocitrate <=> Succinate + Glyoxylate (R00479, EC 4.1.3.1). Catalysed by isocitrate/methylisocitrate lyase: aceA (IG195_04820).
(5) Acetyl-CoA + Glyoxylate <=> (S)-Malate. (S)-Malate + CoA <=> Acetyl-CoA + H2O + Glyoxylate (R00472, EC 2.3.3.9). Catalysed by malate synthase: IG195_04825.
(6) (S)-Malate <=> Oxaloacetate. Reaction R00342.

[Further reactions]
  Acetyl-CoA => Acetoacetyl-CoA. 2 Acetyl-CoA <=> CoA + Acetoacetyl-CoA (R00238, EC 2.3.1.9). Catalysed by acetyl-CoA C-acetyltransferase: IG195_02275.
  Glycine => L-Serine. 5,10-Methylenetetrahydrofolate + Glycine + H2O <=> Tetrahydrofolate + L-Serine (R00945, EC 2.1.2.1). Catalysed by glycine hydroxymethyltransferase: IG195_08925.
  Glycine => Ammonia. Glycine + Tetrahydrofolate + NAD+ <=> 5,10-Methylenetetrahydrofolate + Ammonia + CO2 + NADH + H+ (R01221, EC 1.4.1.27). Catalysed by glycine cleavage system P protein (glycine dehydrogenase): gcvP (IG195_03640), gcvP (IG195_08910); dihydrolipoyl dehydrogenase: lpdA (IG195_00110); glycine cleavage system T protein (aminomethyltransferase): gcvT (IG195_03635), gcvT (IG195_08915); glycine cleavage system H protein: gcvH (IG195_00435), gcvH (IG195_03630), gcvH (IG195_08920).
  Glyoxylate => 2-Hydroxy-3-oxopropanoate. 2 Glyoxylate <=> 2-Hydroxy-3-oxopropanoate + CO2 (R00013, EC 4.1.1.47). Catalysed by tartronate-semialdehyde synthase: gcl (IG195_11165).
  L-Glutamate => L-Glutamine. ATP + L-Glutamate + Ammonia <=> ADP + Orthophosphate + L-Glutamine (R00253, EC 6.3.1.2). Catalysed by glutamine synthetase: IG195_05630.
  D-Glycerate => 2-Phospho-D-glycerate. D-Glycerate + ATP <=> 2-Phospho-D-glycerate + ADP (R08572, EC 2.7.1.165). Catalysed by glycerate 2-kinase: IG195_08560.
  Acetate => Acetyl-CoA. ATP + Acetate + CoA <=> AMP + Diphosphate + Acetyl-CoA (R00235, EC 6.2.1.1). Catalysed by acetyl-CoA synthetase: IG195_05540.
  N-Formylderivatives => Formate. 10-Formyltetrahydrofolate + H2O <=> Formate + Tetrahydrofolate (R00944, EC 3.5.1.10). Catalysed by formyltetrahydrofolate deformylase: purU (IG195_02520), purU (IG195_05675), purU (IG195_09640), purU (IG195_19555).

Name of this pathway: Glyoxylate and dicarboxylate metabolism - Arthrobacter sp. TES
KEGG pathway artt00630
Class: Metabolism > Carbohydrate metabolism

[Modules complete in this genome]
  Glycine cleavage system (M00621)
